One subsystem of lane122s000603_bin.1.o (franciscozorrilla/soil_auxo), a genome-scale metabolic model of an organism or community that the file does not name: 67 reactions and 31 genes.
The model file names no subsystems; reactions are grouped by the subsystem or pathway that their identifiers have in BiGG, VMH, KEGG or MetaCyc, so a group may be only a fragment of its pathway.

1. 4-Hydroxy-L-threonine kinase, EC 2.7.1
   4-Hydroxy-L-threonine + ATP → ADP + H+ + O-Phospho-4-hydroxy-L-threonine  (cytosol)

2. O-Phospho-4-hydroxy-L-threonine:2-oxoglutarate aminotransferase, EC 2.6.1.52
   L-Glutamate + 2-Oxo-3-hydroxy-4-phosphobutanoate ⇌ 2-Oxoglutarate + O-Phospho-4-hydroxy-L-threonine  (cytosol)

3. 2-succinyl-5-enolpyruvyl-6-hydroxy-3-cyclohexene-1-carboxylate synthase, EC 2.2.1.9
   2-Oxoglutarate + H+ + Isochorismate → 2-succinyl-5-enolpyruvyl-6-hydroxy-3-cyclohexene-1-carboxylate + CO2  (cytosol)

4. 2-succinyl-6-hydroxy-2,4-cyclohexadiene 1-carboxylate synthase, EC 4.2.99.20
   2-succinyl-5-enolpyruvyl-6-hydroxy-3-cyclohexene-1-carboxylate → 2-Succinyl-6-hydroxy-2,4-cyclohexadiene-1-carboxylate + Pyruvate  (cytosol)
   Genes: k141_219088_flag_1_multi_2_0000_len_5227_2

5. O-succinylbenzoate-CoA synthase, EC 4.2.1.113
   2-Succinyl-6-hydroxy-2,4-cyclohexadiene-1-carboxylate → H2O + O-Succinylbenzoate  (cytosol)

6. O-succinylbenzoate-CoA ligase, EC 6.2.1.26
   ATP + CoA + O-Succinylbenzoate → AMP + Diphosphate + O-Succinylbenzoyl-CoA  (cytosol)
   Genes: k141_21610_flag_1_multi_3_0000_len_8673_8

7. 1,4-dihydroxy-2-napthoyl-CoA synthase
   H+ + O-Succinylbenzoyl-CoA → 1,4-dihydroxy-2-napthoyl-CoA + H2O  (cytosol)
   Genes: k141_219088_flag_1_multi_2_0000_len_5227_5

8. 1,4-dihydroxy-2-napthoyl-CoA thioesterase
   1,4-dihydroxy-2-napthoyl-CoA + H2O → CoA + 1,4-Dihydroxy-2-naphthoate + H+  (cytosol)

9. Naphthoate synthase, EC 4.1.3.36
   O-Succinylbenzoyl-CoA → CoA + 1,4-Dihydroxy-2-naphthoate  (cytosol)
   Genes: k141_219088_flag_1_multi_2_0000_len_5227_5

10. 1-deoxy-D-xylulose 5-phosphate synthase, EC 2.2.1.7
   Glyceraldehyde 3-phosphate + H+ + Pyruvate → CO2 + 1-deoxy-D-xylulose 5-phosphate  (cytosol)
   Genes: k141_44287_flag_1_multi_3_0000_len_6520_4

11. 1-deoxy-D-xylulose reductoisomerase, EC 1.1.1.267
   1-deoxy-D-xylulose 5-phosphate + H+ + NADPH → 2-C-methyl-D-erythritol 4-phosphate + NADP+  (cytosol)
   Genes: k141_210114_flag_1_multi_2_0000_len_6939_2

12. Pyridoxine 5'-phosphate synthase
   1-deoxy-D-xylulose 5-phosphate + NAD+ + O-Phospho-4-hydroxy-L-threonine → CO2 + 2 H2O + H+ + NADH + Pyridoxine 5'-phosphate + Phosphate  (cytosol)

13. Pyridoxine 5'-phosphate oxidase (anaerboic
   NAD+ + Pyridoxine 5'-phosphate → H+ + NADH + Pyridoxal 5'-phosphate  (cytosol)

14. Pyridoxal 5-phosphate synthase, EC 4.3.3.6
   Glyceraldehyde 3-phosphate + L-Glutamine + D-Ribulose 5-phosphate ⇌ L-Glutamate + 3 H2O + H+ + Phosphate + Pyridoxal 5'-phosphate  (cytosol)

15. Dihydrofolate synthase, EC 6.3.2.12, 6.3.2.17
   ATP + Dihydropteroate + L-Glutamate → ADP + 7,8-Dihydrofolate + H+ + Phosphate  (cytosol)

16. Dihydrofolate reductase, EC 1.5.1.3
   7,8-Dihydrofolate + H+ + NADPH ⇌ NADP+ + 5,6,7,8-Tetrahydrofolate  (cytosol)

17. Glutamyl-tRNA synthetase, EC 6.1.1.17, 6.1.1.24
   ATP + L-Glutamate + TRNA (Glu) → AMP + L-Glutamyl-tRNA(Glu) + Diphosphate  (cytosol)

18. Glutamyl-tRNA reductase, EC 1.2.1.70
   L-Glutamyl-tRNA(Glu) + H+ + NADPH → L-Glutamate 1-semialdehyde + NADP+ + TRNA (Glu)  (cytosol)
   Genes: k141_68321_flag_1_multi_3_0000_len_8521_12

19. Glutamate-1-semialdehyde aminotransferase, EC 5.4.3.8
   L-Glutamate 1-semialdehyde ⇌ 5-Amino-4-oxopentanoate  (cytosol)
   Genes: k141_225222_flag_1_multi_3_0000_len_16957_1

20. GSEALD
   L-Glutamate 1-semialdehyde + H2O + NADP+ → L-Glutamate + 2 H+ + NADPH  (cytosol)

21. 4-amino-4-deoxychorismate synthase, EC 2.6.1.85
   Chorismate + L-Glutamine → 4-amino-4-deoxychorismate + L-Glutamate  (cytosol)
   Genes: k141_299575_flag_1_multi_2_0000_len_2970_3

22. 4-aminobenzoate synthase, EC 4.1.3.38
   4-amino-4-deoxychorismate → 4-Aminobenzoate + H+ + Pyruvate  (cytosol)
   Genes: k141_225222_flag_1_multi_3_0000_len_16957_23 or k141_98622_flag_1_multi_3_0000_len_8766_3

23. Dihydropteroate synthase, EC 2.5.1.15
   4-Aminobenzoate + 6-hydroxymethyl-dihydropterin pyrophosphate → Dihydropteroate + Diphosphate  (cytosol)
   Genes: k141_281385_flag_1_multi_2_0000_len_3979_4

24. S-adenosylmethione:2-demthylmenaquinole methyltransferase (menaquinone 8), EC 2.1.1.163
   2-Demethylmenaquinol 8 + S-Adenosyl-L-methionine → S-Adenosyl-L-homocysteine + H+ + Menaquinol 8  (cytosol)
   Genes: k141_225222_flag_1_multi_3_0000_len_16957_6 or k141_327043_flag_1_multi_4_0000_len_8103_4

25. S-adenosylmethione:2-demethylmenaquinone methyltransferase
   2-Demethylmenaquinone 8 + S-Adenosyl-L-methionine → S-Adenosyl-L-homocysteine + H+ + Menaquinone 8  (cytosol)
   Genes: k141_225222_flag_1_multi_3_0000_len_16957_6

26. L-aspartate oxidase
   L-Aspartate + Menaquinone 8 → H+ + Iminoaspartate + Menaquinol 8  (cytosol)
   Genes: k141_138189_flag_1_multi_3_0000_len_9627_1

27. Quinolinate synthase, EC 2.5.1.72
   Dihydroxyacetone phosphate + Iminoaspartate → 2 H2O + Phosphate + Quinolinate  (cytosol)

28. Nicotinate-nucleotide diphosphorylase (carboxylating), EC 2.4.2.19
   2 H+ + 5-Phospho-alpha-D-ribose 1-diphosphate + Quinolinate → CO2 + Nicotinate D-ribonucleotide + Diphosphate  (cytosol)

29. L-aspartate oxidase
   L-Aspartate + Ubiquinone-8 → H+ + Iminoaspartate + Ubiquinol-8  (cytosol)
   Genes: k141_138189_flag_1_multi_3_0000_len_9627_1

30. L-aspartate oxidase, EC 1.5.99
   L-Aspartate + Fumarate → H+ + Iminoaspartate + Succinate  (cytosol)
   Genes: k141_138189_flag_1_multi_3_0000_len_9627_1

31. L-aspartate oxidase, EC 1.4.3.16
   L-Aspartate + O2 → Hydrogen peroxide + H+ + Iminoaspartate  (cytosol)
   Genes: k141_138189_flag_1_multi_3_0000_len_9627_1

32. Biotin synthase (ala-L producing)
   L-Cysteine + Dethiobiotin ⇌ L-Alanine + Biotin + 2 H+  (cytosol)

33. Biotin synthase, EC 2.8.1.6
   Dethiobiotin + 2 Sulfur ⇌ Biotin + Hydrogen sulfide  (cytosol)

34. Erythrose 4-phosphate dehydrogenase, EC 1.2.1.72
   D-Erythrose 4-phosphate + H2O + NAD+ ⇌ 4-Phospho-D-erythronate + 2 H+ + NADH  (cytosol)
   Genes: k141_366336_flag_1_multi_2_0000_len_4098_1

35. Erythronate 4-phosphate (4per) dehydrogenase, EC 1.1.1.290
   4-Phospho-D-erythronate + NAD+ ⇌ H+ + NADH + 2-Oxo-3-hydroxy-4-phosphobutanoate  (cytosol)

36. GDP diphosphokinase, EC 2.7.6.5
   ATP + GDP → AMP + H+ + Guanosine 3',5'-bis(diphosphate)  (cytosol)
   Genes: k141_376507_flag_1_multi_3_0686_len_16066_8

37. Guanosine-3',5'-bis(diphosphate) 3'-diphosphatase, EC 3.1.7.2
   H2O + Guanosine 3',5'-bis(diphosphate) → GDP + Diphosphate  (cytosol)
   Genes: k141_15534_flag_1_multi_3_2979_len_8970_1

38. Glutathione hydralase (periplasmic), EC 3.4.19.13
   Reduced glutathione + H2O → Cys Gly + L-Glutamate  (periplasm)
   Genes: k141_170015_flag_1_multi_2_0000_len_3628_1

39. GTP cyclohydrolase I, EC 3.5.4.16
   GTP + H2O → 2-Amino-4-hydroxy-6-(erythro-1,2,3-trihydroxypropyl)dihydropteridine triphosphate + Formate + H+  (cytosol)

40. Dihydroneopterin triphosphate pyrophosphatase, EC 3.6.1.67
   2-Amino-4-hydroxy-6-(erythro-1,2,3-trihydroxypropyl)dihydropteridine triphosphate + H2O → Dihydroneopterin monophosphate + H+ + Diphosphate  (cytosol)
   Genes: k141_340024_flag_1_multi_3_0000_len_7449_10

41. Dihydroneopterin monophosphate dephosphorylase, EC 3.6.1.-
   Dihydroneopterin monophosphate + H2O → Dihydroneopterin + Phosphate  (cytosol)
   Genes: k141_193483_flag_1_multi_2_0000_len_6961_7 or k141_77300_flag_1_multi_4_0000_len_8877_2

42. Dihydroneopterin aldolase reversible, EC 4.1.2.25
   Dihydroneopterin ⇌ 6-hydroxymethyl dihydropterin + Glycolaldehyde  (cytosol)

43. GTP diphosphokinase, EC 2.7.6.5
   ATP + GTP → AMP + Guanosine 3'-diphosphate 5'-triphosphate + H+  (cytosol)
   Genes: k141_376507_flag_1_multi_3_0686_len_16066_8

44. Guanosine 3'-diphosphate 5'-triphosphate 3'-diphosphatase, EC 3.1.7.2
   Guanosine 3'-diphosphate 5'-triphosphate + H2O → GTP + Diphosphate  (cytosol)
   Genes: k141_15534_flag_1_multi_3_2979_len_8970_1

45. Isochorismate synthase, EC 5.4.4.2
   Chorismate ⇌ Isochorismate  (cytosol)

46. Isopentenyl-diphosphate D-isomerase, EC 5.3.3.2
   Isopentenyl diphosphate ⇌ Dimethylallyl diphosphate  (cytosol)

47. Dimethylallyltranstransferase, EC 2.5.1.1
   Dimethylallyl diphosphate + Isopentenyl diphosphate → Geranyl diphosphate + Diphosphate  (cytosol)
   Genes: k141_225222_flag_1_multi_3_0000_len_16957_7 or k141_44287_flag_1_multi_3_0000_len_6520_5

48. Geranyltranstransferase, EC 2.5.1.10
   Geranyl diphosphate + Isopentenyl diphosphate → Farnesyl diphosphate + Diphosphate  (cytosol)
   Genes: k141_225222_flag_1_multi_3_0000_len_16957_7 or k141_44287_flag_1_multi_3_0000_len_6520_5

49. Octaprenyl pyrophosphate synthase, EC 2.5.1.90
   Farnesyl diphosphate + 5 Isopentenyl diphosphate → All-trans-Octaprenyl diphosphate + 5 Diphosphate  (cytosol)
   Genes: k141_225222_flag_1_multi_3_0000_len_16957_7

50. Undecaprenyl diphosphate synthase, EC 2.5.1.31
   Farnesyl diphosphate + 8 Isopentenyl diphosphate + H+ → 8 Diphosphate + Undecaprenyl diphosphate  (cytosol)
   Genes: k141_39193_flag_1_multi_3_0000_len_6943_10

51. 2-C-methyl-D-erythritol 2,4-cyclodiphosphate synthase, EC 4.6.1.12
   2-phospho-4-(cytidine 5'-diphospho)-2-C-methyl-D-erythritol → 2-C-methyl-D-erythritol 2,4-cyclodiphosphate + CMP  (cytosol)

52. 2C-methyl-D-erythritol 2,4 cyclodiphosphate dehydratase
   2-C-methyl-D-erythritol 2,4-cyclodiphosphate + NADH → 1-hydroxy-2-methyl-2-(E)-butenyl 4-diphosphate + H2O + NAD+  (cytosol)
   Genes: k141_23206_flag_1_multi_3_0000_len_7209_7

53. 1-hydroxy-2-methyl-2-(E)-butenyl 4-diphosphate reductase (dmpp), EC 1.17.1.2
   1-hydroxy-2-methyl-2-(E)-butenyl 4-diphosphate + H+ + NADH → Dimethylallyl diphosphate + H2O + NAD+  (cytosol)

54. NAD diphosphatase, EC 3.6.1.22, 3.6.1.9
   H2O + NAD+ → AMP + 2 H+ + NMN  (cytosol)
   Genes: k141_281909_flag_1_multi_3_0000_len_8279_2

55. Nicotinamide-nucleotide adenylyltransferase, EC 2.7.7.1, 2.7.7.18
   ATP + H+ + NMN → NAD+ + Diphosphate  (cytosol)
   Genes: k141_156734_flag_1_multi_2_0000_len_9572_2

56. NAD kinase, EC 2.7.1.23
   ATP + NAD+ → ADP + H+ + NADP+  (cytosol)
   Genes: k141_44287_flag_1_multi_3_0000_len_6520_2

57. NAD synthase (nh3), EC 6.3.1.5, 6.3.5.1
   ATP + Deamino-NAD+ + Ammonium → AMP + H+ + NAD+ + Diphosphate  (cytosol)

58. Riboflavin kinase, EC 2.7.1.26
   ATP + Riboflavin C17H20N4O6 → ADP + FMN C17H19N4O9P + H+  (cytosol)
   Genes: k141_20673_flag_1_multi_2_0000_len_3804_5

59. FMN adenylyltransferase, EC 2.7.7.2
   ATP + FMN C17H19N4O9P + H+ → FAD + Diphosphate  (cytosol)
   Genes: k141_20673_flag_1_multi_2_0000_len_3804_5

60. FMN reductase, EC 1.5.1.-, 1.5.1.36, 1.5.1.39, 1.5.1.41, 1.5.1.42
   FMN C17H19N4O9P + H+ + NADH → Reduced FMN + NAD+  (cytosol)
   Genes: k141_376739_flag_1_multi_3_0000_len_5987_5

61. FMN reductase, EC 1.5.1.-, 1.5.1.38, 1.5.1.39
   FMN C17H19N4O9P + H+ + NADPH → Reduced FMN + NADP+  (cytosol)
   Genes: k141_376739_flag_1_multi_3_0000_len_5987_5

62. Aspartate 1-decarboxylase, EC 4.1.1.11, 4.1.1.15
   L-Aspartate + H+ → Beta-Alanine + CO2  (cytosol)

63. 2-dehydropantoate 2-reductase, EC 1.1.1.169
   2-Dehydropantoate + H+ + NADPH → NADP+ + (R)-Pantoate  (cytosol)

64. Pantothenate kinase, EC 2.7.1.33
   ATP + (R)-Pantothenate → D-4'-Phosphopantothenate + ADP + H+  (cytosol)

65. Phosphopantothenoylcysteine decarboxylase, EC 4.1.1.36
   N-((R)-4-Phosphopantothenoyl)-L-cysteine + H+ → CO2 + Pantetheine 4'-phosphate  (cytosol)

66. Pantetheine-phosphate adenylyltransferase, EC 2.7.7.3
   ATP + H+ + Pantetheine 4'-phosphate → Dephospho-CoA + Diphosphate  (cytosol)

67. Dephospho-CoA kinase, EC 2.7.1.24
   ATP + Dephospho-CoA → ADP + CoA + H+  (cytosol)
   Genes: k141_216920_flag_1_multi_2_0000_len_2371_1

Subsystem: Cofactor and Prosthetic Group Biosynthesis